One subsystem of Path2Models BMID000000140958, a genome-scale metabolic model of Staphylothermus hellenicus (strain DSM 12710 / JCM 10830 / BK20S6-10-b1 / P8): 9 reactions and 6 genes.
The model assigns no subsystems; reactions are grouped by the KEGG pathway of their KEGG reaction, so a group may be only a fragment of its pathway. Arrows are two-way because the pipeline did not curate directions.

- H(+) + 5'-S-methyl-5'-thioadenosine + spermine(4+) <-> spermidine(3+) + S-adenosylmethioninaminium in the intracellular. S-adenosylmethioninamine:spermidine 3-aminopropyltransferase (EC 2.5.1.16, 2.5.1.22), encoded by speE [Shell_1012] or MetaCyc_GC4A_1031_MONOMER.
- H(+) + spermidine(3+) + 5'-S-methyl-5'-thioadenosine <-> putrescine + S-adenosylmethioninaminium in the intracellular. S-adenosylmethioninamine:putrescine 3-aminopropyltransferase (EC 2.5.1.16), encoded by speE [Shell_1012] or MetaCyc_GC4A_1031_MONOMER.
- H(+) + 5'-S-methyl-5'-thioadenosine + aminopropylcadaverine <-> S-adenosylmethioninaminium + cadaverine in the intracellular. S-adenosylmethioninamine:cadaverine 3-aminopropyltransferase (EC 2.5.1.16), encoded by speE [Shell_1012].
- H2O + R-S-Glutathione <-> H(+) + R-S-Cysteinylglycine + L-glutamate in the intracellular. (5-Glutamyl)-peptide:amino-acid 5-glutamyltransferase (EC 2.3.2.2), encoded by SHELL_RS06080 [Shell_1251].
- H2O + R-S-Cysteinylglycine <-> S-alkyl-L-cysteine + glycine in the intracellular. R04951 (EC 3.4.11.1, 3.4.11.2, 3.4.11.23, 3.4.13.-), encoded by SHELL_RS03225 [Shell_0653].
- H2O + L-cysteinylglycine <-> glycine + L-cysteine zwitterion in the intracellular. L-cysteinylglycine dipeptidase (EC 3.4.11.1, 3.4.11.2, 3.4.11.23, 3.4.13.-, 3.4.13.18, 3.4.13.3), encoded by SHELL_RS03225 [Shell_0653].
- H2O + glutathione <-> L-cysteinylglycine + L-glutamate in the intracellular. glutathione gamma-glutamylaminopeptidase (EC 2.3.2.2, 3.4.11.4, 3.4.19.13), encoded by SHELL_RS06080 [Shell_1251].
- H(+) + an L-amino acid + glutathione <-> 5-L-glutamyl amino acid + L-cysteinylglycine in the intracellular. glutathione:L-amino-acid 5-glutamyltransferase (EC 2.3.2.2), encoded by SHELL_RS06080 [Shell_1251] or MetaCyc_GC4A_1273_MONOMER.
- CO(2) + D-ribulose 5-phosphate(2-) + NADPH <-> 6-phosphonatooxy-D-gluconate + NADP(+) in the intracellular. 6-phospho-D-gluconate:NADP+ 2-oxidoreductase (decarboxylating) (EC 1.1.1.-, 1.1.1.44), encoded by MetaCyc_GC4A_592_MONOMER.

Subsystem: Glutathione metabolism